1229492.3 (emmamglass/PATHGENN): Sulfur metabolism
Organism: Staphylococcus aureus 08BA02176
4 reactions and 9 genes.
The model file names no subsystems; reactions are grouped by the subsystem or pathway that their identifiers have in BiGG, VMH, KEGG or MetaCyc, so a group may be only a fragment of its pathway.
The model names genes by KEGG entries, such as aae:aq_1630. These are probably homologs, not this organism's own genes.

reaction | equation | compartment | EC | gene rule | PMID
rxn33222_c: 3'-Phospho-5'-Adenylyl Sulfate 3'-Phosphohydrolase | H2O + 3-phosphoadenylylsulfate -> Phosphate + APS | cytosol | 3.1.3.7 | aae:aq_1630 or sug:SAPIG1757 | -
rxn04961_c: thiosulfate:6-decylubiquinone oxidoreductase | Decylubiquinone + 2 H2S2O3 <-> Decylubiquinol + Tetrathionate | cytosol | 1.8.5.2 | clg:Calag_1231 or sux:SAEMRSA15_06330 | -
rxn07204_c: alkanesulfonate, reduced-FMN:oxygen oxidoreductase | Alkanesulfonate + O2 + FMNH2 <-> H2O + FMN + Sulfite + RCHO | cytosol | 1.14.14.5 | pam:PANA_1376 or sug:SAPIG0420 or ava:Ava_2443 or vne:CFK40_00455 | -
rxn00949_c: L-Homocysteine Hydrogen-Sulfide-Lyase (Deaminating; 2-Oxobutanoate-Forming) | H2O + Homocysteine -> NH3 + H+ + 2-Oxobutyrate + H2S | cytosol | 4.4.1.2 | sug:SAPIG0526 | -